Cecum.out.p_ctg.gfa.seq.fa.len.linear.fa.bin.762 (ParkinsonLab/ChickenGIT_modeling): L-phenylalanine degradation II (anaerobic)
Organism: an organism or community that the file does not name
3 reactions and 1 gene.

1. L-Tryptophan:2-oxoglutarate aminotransferase, EC 2.6.1.1, 2.6.1.57, 2.6.1.27
   2-Oxoglutarate + L-Tryptophan <=> L-Glutamate + Indolepyruvate  (cytosol)
   Genes: sequence_1_387799_389001

2. L-Phenylalanine:2-oxoglutarate aminotransferase, EC 2.6.1.1, 2.6.1.57, 2.6.1.27
   2-Oxoglutarate + L-Phenylalanine <=> L-Glutamate + Phenylpyruvate  (cytosol)
   Genes: sequence_1_387799_389001

3. 5-Hydroxy-L-tryptophan:2-oxoglutarate aminotransferase, EC 2.6.1.1, 2.6.1.57, 2.6.1.27
   2-Oxoglutarate + 5-Hydroxy-L-tryptophan <=> L-Glutamate + 5-Hydroxyindolepyruvate  (cytosol)
   Genes: sequence_1_387799_389001